AGORA2 Paenibacillus sp ICGEB2008: Fatty acid oxidation
Organism: Paenibacillus sp ICGEB2008
8 reactions and 26 genes.
Reactions are grouped by the subsystem they have in other AGORA2 strains.

reaction | equation | compartment | EC | gene rule | PMID
acetyl-CoA C-acyltransferase (butanoyl-CoA) (r) | Acetyl-CoA + Butanoyl-CoA <-> 3-Oxohexanoyl-CoA + Coenzyme A | cytoplasm | 2.3.1.16 | Paenibacillus_sp_ICGEB2008__.RAST.CDS.1523 or Paenibacillus_sp_ICGEB2008__.RAST.CDS.1523 | -
acetyl-CoA C-acyltransferase (hexanoyl-CoA) (r) | Acetyl-CoA + Hexanoyl-CoA (n-C6:0CoA) <-> 3-Oxooctanoyl-CoA + Coenzyme A | cytoplasm | 2.3.1.16 | Paenibacillus_sp_ICGEB2008__.RAST.CDS.1523 | -
acetyl-CoA C-acyltransferase (octanoyl-CoA) (r) | Acetyl-CoA + Octanoyl-CoA (n-C8:0CoA) <-> 3-Oxodecanoyl-CoA + Coenzyme A | cytoplasm | 2.3.1.16 | Paenibacillus_sp_ICGEB2008__.RAST.CDS.1523 | -
acetyl-CoA C-acyltransferase (decanoyl-CoA) (r) | Acetyl-CoA + Decanoyl-CoA (n-C10:0CoA) <-> 3-Oxododecanoyl-CoA + Coenzyme A | cytoplasm | 2.3.1.16 | Paenibacillus_sp_ICGEB2008__.RAST.CDS.1523 | -
acetyl-CoA C-acyltransferase (dodecanoyl-CoA) (r) | Acetyl-CoA + Dodecanoyl-CoA (n-C12:0CoA) <-> 3-Oxotetradecanoyl-CoA + Coenzyme A | cytoplasm | 2.3.1.16 | Paenibacillus_sp_ICGEB2008__.RAST.CDS.1523 | -
acetyl-CoA C-acyltransferase (tetradecanoyl-CoA) (r) | Acetyl-CoA + Tetradecanoyl-CoA (n-C14:0CoA) <-> 3-oxopalmitoyl-CoA(4-) + Coenzyme A | cytoplasm | 2.3.1.16 | Paenibacillus_sp_ICGEB2008__.RAST.CDS.1523 | -
Acetyl Coenzyme A Acp Transacylase | acyl carrier protein + Acetyl-CoA <-> Acetyl-ACP + Coenzyme A | cytoplasm | 2.3.1.38 | (Paenibacillus_sp_ICGEB2008__.RAST.CDS.4397 or Paenibacillus_sp_ICGEB2008__.RAST.CDS.4003 or Paenibacillus_sp_ICGEB2008__.RAST.CDS.1049) and (Paenibacillus_sp_ICGEB2008__.RAST.CDS.2386 or Paenibacillus_sp_ICGEB2008__.RAST.CDS.4008 or Paenibacillus_sp_ICGEB2008__.RAST.CDS.419) | -
Malonyl Coenzyme A-Acp Transacylase | acyl carrier protein + Malonyl-CoA <-> Coenzyme A + Malonyl-[acyl-carrier protein] | cytoplasm | 2.3.1.85 | Paenibacillus_sp_ICGEB2008__.RAST.CDS.3843 or Paenibacillus_sp_ICGEB2008__.RAST.CDS.3714 or Paenibacillus_sp_ICGEB2008__.RAST.CDS.1440 or Paenibacillus_sp_ICGEB2008__.RAST.CDS.4005 or Paenibacillus_sp_ICGEB2008__.RAST.CDS.1873 or Paenibacillus_sp_ICGEB2008__.RAST.CDS.1439 or Paenibacillus_sp_ICGEB2008__.RAST.CDS.1447 or Paenibacillus_sp_ICGEB2008__.RAST.CDS.3848 or Paenibacillus_sp_ICGEB2008__.RAST.CDS.5023 or Paenibacillus_sp_ICGEB2008__.RAST.CDS.122 or Paenibacillus_sp_ICGEB2008__.RAST.CDS.3844 or Paenibacillus_sp_ICGEB2008__.RAST.CDS.3722 or Paenibacillus_sp_ICGEB2008__.RAST.CDS.4004 or Paenibacillus_sp_ICGEB2008__.RAST.CDS.1238 or Paenibacillus_sp_ICGEB2008__.RAST.CDS.1448 or Paenibacillus_sp_ICGEB2008__.RAST.CDS.3716 or Paenibacillus_sp_ICGEB2008__.RAST.CDS.3718 or Paenibacillus_sp_ICGEB2008__.RAST.CDS.3715 or Paenibacillus_sp_ICGEB2008__.RAST.CDS.1443 | -

Genes: Paenibacillus_sp_ICGEB2008__.RAST.CDS.1523, Paenibacillus_sp_ICGEB2008__.RAST.CDS.4397, Paenibacillus_sp_ICGEB2008__.RAST.CDS.4003, Paenibacillus_sp_ICGEB2008__.RAST.CDS.1049, Paenibacillus_sp_ICGEB2008__.RAST.CDS.2386, Paenibacillus_sp_ICGEB2008__.RAST.CDS.4008, Paenibacillus_sp_ICGEB2008__.RAST.CDS.419, Paenibacillus_sp_ICGEB2008__.RAST.CDS.3843, Paenibacillus_sp_ICGEB2008__.RAST.CDS.3714, Paenibacillus_sp_ICGEB2008__.RAST.CDS.1440, Paenibacillus_sp_ICGEB2008__.RAST.CDS.4005, Paenibacillus_sp_ICGEB2008__.RAST.CDS.1873, Paenibacillus_sp_ICGEB2008__.RAST.CDS.1439, Paenibacillus_sp_ICGEB2008__.RAST.CDS.1447, Paenibacillus_sp_ICGEB2008__.RAST.CDS.3848, Paenibacillus_sp_ICGEB2008__.RAST.CDS.5023, Paenibacillus_sp_ICGEB2008__.RAST.CDS.122, Paenibacillus_sp_ICGEB2008__.RAST.CDS.3844, Paenibacillus_sp_ICGEB2008__.RAST.CDS.3722, Paenibacillus_sp_ICGEB2008__.RAST.CDS.4004, Paenibacillus_sp_ICGEB2008__.RAST.CDS.1238, Paenibacillus_sp_ICGEB2008__.RAST.CDS.1448, Paenibacillus_sp_ICGEB2008__.RAST.CDS.3716, Paenibacillus_sp_ICGEB2008__.RAST.CDS.3718, Paenibacillus_sp_ICGEB2008__.RAST.CDS.3715, Paenibacillus_sp_ICGEB2008__.RAST.CDS.1443